One subsystem of S1SBMLmodel (Benjamin-Reyes-S/MitoCore-curation-workflow), a genome-scale metabolic model of Homo sapiens: 7 reactions and 6 genes.

1. METAT ATP + L-Methionine + H2O --> Orthophosphate + Diphosphate + S-Adenosyl-L-methionine, EC 2.5.1.6
   H2O [cytosol] + ATP [cytosol] + L-Methionine [cytosol] + 0.00566893 Pseudo-metabolite of protein ENSG00000168906 [sMOMENT] + 0.247511 prot_pool pseudometabolite for unmeasured proteins [autoPACMEN] → Orthophosphate [cytosol] + S-Adenosyl-L-methionine [cytosol] + Diphosphate [cytosol]
   Genes: MAT2A
   KEGG R00177

2. METAT2 MitoCore S-Adenosyl-L-methionine + demethylated methyl donor --> S-Adenosyl-L-homocysteine + methyl donor, EC 2.1.1.-
   S-Adenosyl-L-methionine → S-Adenosyl-L-homocysteine  (cytosol)
   Genes: N/A

3. AHC S-Adenosyl-L-homocysteine + H2O --> Adenosine + L-Homocysteine, EC 3.3.1.1
   H2O [cytosol] + S-Adenosyl-L-homocysteine [cytosol] + 7.30994e-05 Pseudo-metabolite of protein ENSG00000101444 [sMOMENT] + 0.00348801 prot_pool pseudometabolite for unmeasured proteins [autoPACMEN] → Adenosine [cytosol] + Homocysteine [cytosol] + arm reaction metabolite for splitting of AHC [sMOMENT]
   Genes: AHCY
   KEGG R00192

4. ADNK1 ATP + Adenosine --> ADP + AMP, EC 2.7.1.20
   ATP [cytosol] + Adenosine [cytosol] + 0.000841751 Pseudo-metabolite of protein ENSG00000156110 [sMOMENT] + 0.0341288 prot_pool pseudometabolite for unmeasured proteins [autoPACMEN] → H [cytosol] + ADP [cytosol] + AMP [cytosol]
   Genes: ADK
   KEGG R00185

5. AHC S-Adenosyl-L-homocysteine + H2O --> Adenosine + L-Homocysteine, EC 3.3.1.1
   H2O [cytosol] + S-Adenosyl-L-homocysteine [cytosol] + 7.30994e-05 Pseudo-metabolite of protein ENSG00000168710 [sMOMENT] + 0.00430928 prot_pool pseudometabolite for unmeasured proteins [autoPACMEN] → Adenosine [cytosol] + Homocysteine [cytosol] + arm reaction metabolite for splitting of AHC [sMOMENT]
   Genes: AHCYL1
   KEGG R00192

6. AHC S-Adenosyl-L-homocysteine + H2O --> Adenosine + L-Homocysteine, EC 3.3.1.1
   H2O [cytosol] + S-Adenosyl-L-homocysteine [cytosol] + 7.30994e-05 Pseudo-metabolite of protein ENSG00000158467 [sMOMENT] + 0.00487727 prot_pool pseudometabolite for unmeasured proteins [autoPACMEN] → Adenosine [cytosol] + Homocysteine [cytosol] + arm reaction metabolite for splitting of AHC [sMOMENT]
   Genes: AHCYL2
   KEGG R00192

7. ADNK1 ATP + Adenosine --> ADP + AMP, EC 2.7.1.20
   H [cytosol] + ADP [cytosol] + AMP [cytosol] + 0.00173611 Pseudo-metabolite of protein ENSG00000156110 [sMOMENT] + 0.0703906 prot_pool pseudometabolite for unmeasured proteins [autoPACMEN] → ATP [cytosol] + Adenosine [cytosol]
   Genes: ADK
   KEGG R00185

Genes: N/A, MAT2A, AHCY, AHCYL1, AHCYL2, ADK

Subsystem: Methionine degradation